SRR9219941.asm1 (Gibbons-Lab/2021_microbiome_course_data): Purine and Pyrimidine Biosynthesis
Organism: an organism or community that the file does not name
31 reactions and 35 genes.
The model file names no subsystems; reactions are grouped by the subsystem or pathway that their identifiers have in BiGG, VMH, KEGG or MetaCyc, so a group may be only a fragment of its pathway.

1. Phosphoribosylaminoimidazole carboxylase (mutase rxn) (AIRC3), EC 5.4.99.18
   5-amino-1-(5-phospho-D-ribosyl)imidazole-4-carboxylate <-> 5-phosphoribosyl-5-carboxyaminoimidazole  (cytosol)
   Genes: k141_27_25

2. Aminoimidazole riboside kinase (AIRSK)
   Aminoimidazole-riboside + ATP -> ADP + 5-amino-1-(5-phospho-D-ribosyl)imidazole + 3 H+  (cytosol)
   Genes: k141_2_29

3. Phosphoribosylaminoimidazole carboxylase (AIRC2), EC 6.3.4.18
   5-amino-1-(5-phospho-D-ribosyl)imidazole + ATP + Bicarbonate -> 5-phosphoribosyl-5-carboxyaminoimidazole + ADP + H+ + Phosphate  (cytosol)
   Genes: k141_27_24

4. Aspartate carbamoyltransferase (ASPCT), EC 2.1.3.2
   L-Aspartate + Carbamoyl phosphate -> N-Carbamoyl-L-aspartate + H+ + Phosphate  (cytosol)
   Genes: k141_172_99 or k141_79_26 or (k141_79_26 and k141_79_27)

5. Dihydroorotase (DHORTS), EC 3.5.2.3
   (S)-Dihydroorotate + H2O <-> N-Carbamoyl-L-aspartate + H+  (cytosol)
   Genes: k141_167_27 or k141_27_14 or k141_62_78 or k141_79_26

6. CTP synthase (glutamine) (CTPS2), EC 6.3.4.2
   ATP + L-Glutamine + H2O + UTP -> ADP + CTP + L-Glutamate + 2 H+ + Phosphate  (cytosol)
   Genes: k141_254_72

7. Dihydoorotic acid dehydrogenase (quinone8) (DHORD2)
   (S)-Dihydroorotate + Ubiquinone-8 -> Orotate + Ubiquinol-8  (cytosol)
   Genes: k141_58_128

8. Orotate phosphoribosyltransferase (ORPT), EC 2.4.2.10
   Orotidine 5'-phosphate + Diphosphate <-> Orotate + 5-Phospho-alpha-D-ribose 1-diphosphate  (cytosol)
   Genes: k141_121_48

9. Glutamine phosphoribosyldiphosphate amidotransferase (GLUPRT), EC 2.4.2.14
   L-Glutamine + H2O + 5-Phospho-alpha-D-ribose 1-diphosphate -> L-Glutamate + Diphosphate + 5-Phospho-beta-D-ribosylamine  (cytosol)
   Genes: k141_185_64

10. Phosphoribosylglycinamide synthase (PRAGSr), EC 6.3.4.13
   ATP + Glycine + 5-Phospho-beta-D-ribosylamine <-> ADP + N1-(5-Phospho-D-ribosyl)glycinamide + H+ + Phosphate  (cytosol)
   Genes: k141_217_27

11. Phosphoribosylglycinamide formyltransferase (GARFT), EC 2.1.2.2
   10-Formyltetrahydrofolate + N1-(5-Phospho-D-ribosyl)glycinamide <-> N2-Formyl-N1-(5-phospho-D-ribosyl)glycinamide + H+ + 5,6,7,8-Tetrahydrofolate  (cytosol)
   Genes: k141_217_27 or k141_265_53 or k141_39_96

12. Phosphoribosylformylglycinamidine synthase (PRFGS), EC 6.3.5.3
   ATP + N2-Formyl-N1-(5-phospho-D-ribosyl)glycinamide + L-Glutamine + H2O -> ADP + 2-(Formamido)-N1-(5-phospho-D-ribosyl)acetamidine + L-Glutamate + 2 H+ + Phosphate  (cytosol)
   Genes: k141_213_9

13. Phosphoribosylaminoimidazole synthase (PRAIS), EC 6.3.3.1
   ATP + 2-(Formamido)-N1-(5-phospho-D-ribosyl)acetamidine -> ADP + 5-amino-1-(5-phospho-D-ribosyl)imidazole + H+ + Phosphate  (cytosol)
   Genes: k141_217_27 or k141_39_95

14. Phosphoribosylaminoimidazolecarboxamide formyltransferase (AICART), EC 2.1.2.3
   10-Formyltetrahydrofolate + 5-Amino-1-(5-Phospho-D-ribosyl)imidazole-4-carboxamide <-> 5-Formamido-1-(5-phospho-D-ribosyl)imidazole-4-carboxamide + 5,6,7,8-Tetrahydrofolate  (cytosol)
   Genes: k141_217_28

15. IMP cyclohydrolase (IMPC), EC 2.1.2.3, 3.5.4.10
   H2O + IMP <-> 5-Formamido-1-(5-phospho-D-ribosyl)imidazole-4-carboxamide  (cytosol)
   Genes: k141_217_28

16. GAR transformylase-T (GART), EC 2.1.2.-
   ATP + Formate + N1-(5-Phospho-D-ribosyl)glycinamide -> ADP + N2-Formyl-N1-(5-phospho-D-ribosyl)glycinamide + H+ + Phosphate  (cytosol)
   Genes: k141_265_53 or k141_39_96

17. Dihydroorotic acid (menaquinone-8) (DHORD5)
   (S)-Dihydroorotate + Menaquinone 8 -> Menaquinol 8 + Orotate  (cytosol)
   Genes: k141_58_128

18. Dihydoorotic acid dehydrogenase  irreversible (DHORDi), EC 1.3.99.11
   (S)-Dihydroorotate + O2 -> Hydrogen peroxide + Orotate  (cytosol)
   Genes: k141_122_49 or k141_58_128

19. Orotidine-5'-phosphate decarboxylase (OMPDC), EC 4.1.1.23
   H+ + Orotidine 5'-phosphate -> CO2 + UMP  (cytosol)
   Genes: k141_121_48 or k141_168_11

20. Phosphoribosylaminoimidazolesuccinocarboxamide synthase (PRASCSi), EC 6.3.2.6
   5-amino-1-(5-phospho-D-ribosyl)imidazole-4-carboxylate + L-Aspartate + ATP -> (S)-2-[5-Amino-1-(5-phospho-D-ribosyl)imidazole-4-carboxamido]succinate + ADP + H+ + Phosphate  (cytosol)
   Genes: k141_39_71

21. Adenylosuccinate lyase (ADSL2r), EC 4.3.2.2
   (S)-2-[5-Amino-1-(5-phospho-D-ribosyl)imidazole-4-carboxamido]succinate <-> 5-Amino-1-(5-Phospho-D-ribosyl)imidazole-4-carboxamide + Fumarate  (cytosol)
   Genes: k141_62_10

22. Adenylsuccinate lyase (ADSL1r), EC 4.3.2.2
   N6-(1,2-Dicarboxyethyl)-AMP <-> AMP + Fumarate  (cytosol)
   Genes: k141_62_10

23. Fumarate dependent DHORD (DHORDfum), EC 1.3.98.1
   (S)-Dihydroorotate + Fumarate -> Orotate + Succinate  (cytosol)
   Genes: k141_58_128

24. Pseudouridine kinase (PSURIK)
   ATP + Pseudouridine -> ADP + H+ + Pseudouridine 5 phosphate  (cytosol)
   Genes: k141_122_68

25. YUMP synthetase (YUMPS)
   Alpha-D-Ribose 5-phosphate + Uracil <-> H2O + Pseudouridine 5 phosphate  (cytosol)
   Genes: k141_105_96 or k141_122_67 or k141_172_124 or (k141_122_86 and k141_223_105 and k141_34_2)

26. Adenylosuccinate synthase (ADSS), EC 6.3.4.4
   L-Aspartate + GTP + IMP -> N6-(1,2-Dicarboxyethyl)-AMP + GDP + 2 H+ + Phosphate  (cytosol)
   Genes: k141_79_96

27. Guanylate kinase  GMPdATP (GK2), EC 2.7.4.8
   DATP + GMP <-> DADP + GDP  (cytosol)
   Genes: k141_121_54

28. GMP reductase (GMPR), EC 1.7.1.7
   GMP + 2 H+ + NADPH -> IMP + NADP+ + Ammonium  (cytosol)
   Genes: k141_172_168

29. IMP dehydrogenase (IMPD), EC 1.1.1.205
   H2O + IMP + NAD+ -> H+ + NADH + Xanthosine 5'-phosphate  (cytosol)
   Genes: k141_244_42

30. GMP synthase (GMPS), EC 6.3.5.2
   ATP + Ammonium + Xanthosine 5'-phosphate -> AMP + GMP + 2 H+ + Diphosphate  (cytosol)
   Genes: k141_244_43

31. GMP synthase (GMPS2), EC 6.3.5.2
   ATP + L-Glutamine + H2O + Xanthosine 5'-phosphate -> AMP + L-Glutamate + GMP + 2 H+ + Diphosphate  (cytosol)
   Genes: k141_244_43